bin35.mdl (vicru93/Community-scale-metabolic-modelling-in-AD): Lysine degradation
Organism: an organism or community that the file does not name
4 reactions and 3 genes.
The model file names no subsystems; reactions are grouped by the subsystem or pathway that their identifiers have in BiGG, VMH, KEGG or MetaCyc, so a group may be only a fragment of its pathway.

1. glutarate-semialdehyde:NAD+ oxidoreductase (rxn01729_c0), EC 1.2.1.20
   H2O + NAD + 5-Oxopentanoate -> NADH + 2 H+ + Glutarate  (cytosol)
   Genes: bin35_IDBA_re-assembly_contigs.fa_assembly.RAST.CDS.164

2. L-Lysine 2,3-aminomutase (rxn00321_c0), EC 5.4.3.2
   L-Lysine <-> L-beta-Lysine  (cytosol)
   Genes: bin35_IDBA_re-assembly_contigs.fa_assembly.RAST.CDS.479 and bin35_IDBA_re-assembly_contigs.fa_assembly.RAST.CDS.479_mRNA

3. 6-Amino-2-oxohexanoate cyclation (rxn02916_c0)
   2-Oxo-6-aminocaproate -> H2O + H+ + delta1-Piperideine-2-carboxylate  (cytosol)

4. L-2-Aminoadipate-6-semialdehyde:NAD+ 6-oxidoreductase (rxn02226_c0), EC 1.2.1.31
   H2O + NAD + 2-Aminoadipate 6-semialdehyde -> NADH + 2 H+ + L-2-Aminoadipate  (cytosol)

Genes: bin35_IDBA_re-assembly_contigs.fa_assembly.RAST.CDS.164, bin35_IDBA_re-assembly_contigs.fa_assembly.RAST.CDS.479, bin35_IDBA_re-assembly_contigs.fa_assembly.RAST.CDS.479_mRNA